# Phenylalanine metabolism - Rhodococcus sp. DK17
KEGG pathway rhdk00360
Organism: Rhodococcus sp. DK17 (Prokaryotes > Bacteria > Actinomycetota > Rhodococcus)
The steps and any description are KEGG's general ones. This genome's genes are matched to them by orthology.
Only part of this genome's gene assignments is listed here.
Class: Metabolism > Amino acid metabolism

## Reactions
4-Hydroxy-2-oxopentanoate => Acetaldehyde. Acetaldehyde + Pyruvate <=> 4-Hydroxy-2-oxopentanoate (R00750, EC 4.1.3.39). Catalysed by 4-hydroxy 2-oxovalerate aldolase: dmpG (PST05_02535), dmpG (PST05_19740), dmpG (PST05_23175), dmpG (PST05_29535), dmpG (PST05_42805).
Phenylacetic acid => Phenylacetyl-CoA. ATP + Phenylacetic acid + CoA <=> AMP + Diphosphate + Phenylacetyl-CoA (R02539, EC 6.2.1.30). Catalysed by phenylacetate-CoA ligase: paaK (PST05_14705).
Phenylacetyl-CoA => 2-(1,2-Epoxy-1,2-dihydrophenyl)acetyl-CoA. Phenylacetyl-CoA + Oxygen + NADPH + H+ <=> 2-(1,2-Epoxy-1,2-dihydrophenyl)acetyl-CoA + H2O + NADP+ (R09838, EC 1.14.13.149). Catalysed by ring-1,2-phenylacetyl-CoA epoxidase subunit PaaA: paaA (PST05_14730); ring-1,2-phenylacetyl-CoA epoxidase subunit PaaB: paaB (PST05_14725); ring-1,2-phenylacetyl-CoA epoxidase subunit PaaC: paaC (PST05_14720); ring-1,2-phenylacetyl-CoA epoxidase subunit PaaD: paaD (PST05_14715); ring-1,2-phenylacetyl-CoA epoxidase subunit PaaE: paaE (PST05_14710).
Phenylacetyl-CoA => Phenylacetic acid. Phenylacetyl-CoA + H2O <=> Phenylacetic acid + CoA (R09840, EC 3.1.2.-). Catalysed by acyl-CoA thioesterase: paaI (PST05_14765).
L-Phenylalanine => 2-Phenylacetamide. L-Phenylalanine + Oxygen <=> 2-Phenylacetamide + CO2 (R00698, EC 1.11.1.21). Catalysed by catalase-peroxidase: katG (PST05_26880).
